Pyruvate metabolism in Limosilactobacillus reuteri
Subsystem of Lactobacillus reuteri strain ZLR003 (Tjmoutinho/Lactobacillus), a genome-scale metabolic model of Limosilactobacillus reuteri. It holds 9 reactions and 15 genes.
The model file names no subsystems; reactions are grouped by the subsystem or pathway that their identifiers have in BiGG, VMH, KEGG or MetaCyc, so a group may be only a fragment of its pathway.

1. (R)-Lactate:ferricytochrome-c 2-oxidoreductase (rxn00146_c), EC 1.1.2.4
   2 Cytochrome c3+ + D-Lactate <=> Pyruvate + 2 H+ + 2 Cytochrome c2+  (cytosol)
   Genes: 1598__SBML_DOToSBML_DOT__peg_._1193 or 1598__SBML_DOToSBML_DOT__peg_._1513 or 1598__SBML_DOToSBML_DOT__peg_._1574 or 1598__SBML_DOToSBML_DOT__peg_._440

2. ATP:pyruvate,water phosphotransferase (rxn00147_c), EC 2.7.9.2
   H2O + ATP + Pyruvate => Phosphate + AMP + Phosphoenolpyruvate + 3 H+  (cytosol)
   Genes: 1598__SBML_DOToSBML_DOT__peg_._960

3. (R)-Lactate:NAD+ oxidoreductase (rxn00500_c), EC 1.1.1.28
   NAD + D-Lactate <=> NADH + Pyruvate + H+  (cytosol)
   Genes: (1598__SBML_DOToSBML_DOT__peg_._1193 or 1598__SBML_DOToSBML_DOT__peg_._1513 or 1598__SBML_DOToSBML_DOT__peg_._1574 or 1598__SBML_DOToSBML_DOT__peg_._440) or (1598__SBML_DOToSBML_DOT__peg_._1193 or 1598__SBML_DOToSBML_DOT__peg_._1513 or 1598__SBML_DOToSBML_DOT__peg_._1574 or 1598__SBML_DOToSBML_DOT__peg_._440)

4. (S)-Lactate:ferricytochrome-c 2-oxidoreductase (rxn00145_c), EC 1.1.2.3
   2 Cytochrome c3+ + L-Lactate <=> Pyruvate + 2 H+ + 2 Cytochrome c2+  (cytosol)
   Genes: 1598__SBML_DOToSBML_DOT__peg_._1003 or 1598__SBML_DOToSBML_DOT__peg_._1656 or 1598__SBML_DOToSBML_DOT__peg_._1924 or 1598__SBML_DOToSBML_DOT__peg_._210 or 1598__SBML_DOToSBML_DOT__peg_._352

5. oxaloacetate carboxy-lyase (pyruvate-forming) (rxn00162_c), EC 1.1.1.38, 1.1.1.40, 4.1.1.112
   Oxaloacetate + H+ => CO2 + Pyruvate  (cytosol)
   Genes: 1598__SBML_DOToSBML_DOT__peg_._202

6. (S)-malate:NAD+ oxidoreductase (decarboxylating) (rxn00159_c), EC 1.1.1.38, 1.1.1.39
   NAD + L-Malate => NADH + CO2 + Pyruvate  (cytosol)
   Genes: 1598__SBML_DOToSBML_DOT__peg_._1653

7. diphosphate:acetate phosphotransferase (rxn00230_c), EC 2.7.2.12
   PPi + Acetate <=> Phosphate + Acetylphosphate  (cytosol)
   Genes: 1598__SBML_DOToSBML_DOT__peg_._730

8. (S)-Malate:NADP+ oxidoreductase(oxaloacetate-decarboxylating) (rxn00161_c), EC 1.1.1.40
   NADP + L-Malate => NADPH + CO2 + Pyruvate  (cytosol)
   Genes: 1598__SBML_DOToSBML_DOT__peg_._1659

9. (S)-lactate acetaldehyde-lyase (formate-forming) (rxn00542_c), EC 4.1.2.36
   L-Lactate <=> Formate + Acetaldehyde  (cytosol)
   Genes: 1598__SBML_DOToSBML_DOT__peg_._1092

Genes: 1598__SBML_DOToSBML_DOT__peg_._1193, 1598__SBML_DOToSBML_DOT__peg_._1513, 1598__SBML_DOToSBML_DOT__peg_._1574, 1598__SBML_DOToSBML_DOT__peg_._440, 1598__SBML_DOToSBML_DOT__peg_._960, 1598__SBML_DOToSBML_DOT__peg_._202, 1598__SBML_DOToSBML_DOT__peg_._1003, 1598__SBML_DOToSBML_DOT__peg_._1656, 1598__SBML_DOToSBML_DOT__peg_._1924, 1598__SBML_DOToSBML_DOT__peg_._210, 1598__SBML_DOToSBML_DOT__peg_._352, 1598__SBML_DOToSBML_DOT__peg_._1653, 1598__SBML_DOToSBML_DOT__peg_._730, 1598__SBML_DOToSBML_DOT__peg_._1659, 1598__SBML_DOToSBML_DOT__peg_._1092